Glyoxylate and dicarboxylate metabolism in an organism or community that the file does not name
Subsystem of SRR9275485.asm1 (Gibbons-Lab/2021_microbiome_course_data), a genome-scale metabolic model of an organism or community that the file does not name. It holds 4 reactions and 6 genes.
The model file names no subsystems; reactions are grouped by the subsystem or pathway that their identifiers have in BiGG, VMH, KEGG or MetaCyc, so a group may be only a fragment of its pathway.

1. 2-dehydro-3-deoxy-phosphogluconate aldolase, EC 4.1.3.16, 4.1.3.42
   4 Hydroxy 2 oxoglutarate <-> Glyoxylate + Pyruvate  (cytosol)
   Genes: k141_128_16 and k141_72_124
   Rhea 18169, 18170; KEGG R00470; MetaNetX MNXR97219

2. Glyoxylate oxidase
   Glyoxylate + H2O + NAD+ -> 2 H+ + NADH + Oxalate  (cytosol)
   Genes: k141_141_9 or k141_164_51
   MetaNetX MNXR100304

3. Serine-glyoxilate aminotransferase, EC 2.6.1.45
   Glyoxylate + L-Serine <-> Glycine + Hydroxypyruvate  (cytosol)
   Rhea 19125, 19126; KEGG R00588; MetaNetX MNXR104361

4. (3R)-3-Hydroxybutanoyl-CoA hydro-lyase, EC 4.2.1.55
   (R)-3-Hydroxybutyryl-CoA <-> Crotonoyl-CoA + H2O  (cytosol)
   Genes: k141_87_68 or k141_89_159
   MetaNetX MNXR94890

Genes: k141_128_16, k141_72_124, k141_141_9, k141_164_51, k141_87_68, k141_89_159